# Microbial metabolism in diverse environments - Nonomuraea gerenzanensis (part 1 of 2)
KEGG pathway ngn01120
Organism: Nonomuraea gerenzanensis (Prokaryotes > Bacteria > Actinomycetota > Nonomuraea)
Derived from the reference map by orthology, which does not show that the pathway is active here.
Only part of this genome's gene assignments is listed here.
Class: Pathway map

Pentose phosphate pathway, non-oxidative phase, fructose-6P => ribose-5P (module M00007, complete in this genome)
1) D-Fructose 6-phosphate + D-Glyceraldehyde 3-phosphate <=> D-Erythrose 4-phosphate + D-Xylulose 5-phosphate. Reaction R01067.
2) D-Erythrose 4-phosphate + D-Fructose 6-phosphate <=> Sedoheptulose 7-phosphate + D-Glyceraldehyde 3-phosphate. Sedoheptulose 7-phosphate + D-Glyceraldehyde 3-phosphate <=> D-Erythrose 4-phosphate + D-Fructose 6-phosphate (R08575, EC 2.2.1.2). Catalysed by transaldolase: tal (LCN96_36085).
3) Sedoheptulose 7-phosphate + D-Glyceraldehyde 3-phosphate <=> D-Ribose 5-phosphate + D-Xylulose 5-phosphate. Reaction R01641.
4) D-Xylulose 5-phosphate <=> D-Ribulose 5-phosphate. D-Ribulose 5-phosphate <=> D-Xylulose 5-phosphate (R01529, EC 5.1.3.1). Catalysed by ribulose-phosphate 3-epimerase: rpe (LCN96_18200).
5) D-Ribulose 5-phosphate <=> D-Ribose 5-phosphate. D-Ribose 5-phosphate <=> D-Ribulose 5-phosphate (R01056, EC 5.3.1.6). Catalysed by ribose 5-phosphate isomerase B: LCN96_46300.

Entner-Doudoroff pathway, glucose-6P => glyceraldehyde-3P + pyruvate (module M00008, complete in this genome)
1) beta-D-Glucose 6-phosphate <=> D-Glucono-1,5-lactone 6-phosphate. Reaction R02736.
2) D-Glucono-1,5-lactone 6-phosphate <=> 6-Phospho-D-gluconate. D-Glucono-1,5-lactone 6-phosphate + H2O <=> 6-Phospho-D-gluconate (R02035, EC 3.1.1.31). Catalysed by 6-phosphogluconolactonase: pgl (LCN96_36105).
3) 6-Phospho-D-gluconate <=> 2-Dehydro-3-deoxy-6-phospho-D-gluconate. 6-Phospho-D-gluconate <=> 2-Dehydro-3-deoxy-6-phospho-D-gluconate + H2O (R02036, EC 4.2.1.12). Catalysed by phosphogluconate dehydratase: edd (LCN96_20600).
4) 2-Dehydro-3-deoxy-6-phospho-D-gluconate <=> D-Glyceraldehyde 3-phosphate + Pyruvate (R05605, EC 4.1.2.14). Catalysed by 2-dehydro-3-deoxyphosphogluconate aldolase / (4S)-4-hydroxy-2-oxoglutarate aldolase: eda (LCN96_20590), LCN96_26250, LCN96_32000.

Dissimilatory nitrate reduction, nitrate => ammonia (module M00530, complete in this genome)
1) Nitrate <=> Nitrite. Nitrite + Acceptor + H2O <=> Nitrate + Reduced acceptor (R00798, EC 1.7.99.-). Catalysed by nitrate reductase / nitrite oxidoreductase, alpha subunit: LCN96_44520, LCN96_49630; nitrate reductase / nitrite oxidoreductase, beta subunit: narH (LCN96_44515), narH (LCN96_49635); assimilatory nitrate reductase catalytic subunit: LCN96_42160; nitrate reductase gamma subunit: narI (LCN96_44505), narI (LCN96_49645). Alternatively: Nitrate + Hydroquinone <=> Nitrite + Quinone + H2O (R09497, EC 1.7.5.1). Catalysed by nitrate reductase / nitrite oxidoreductase, alpha subunit: LCN96_44520, LCN96_49630; nitrate reductase / nitrite oxidoreductase, beta subunit: narH; nitrate reductase gamma subunit: narI.
2) Nitrite <=> Ammonia. Ammonia + 3 NAD+ + 2 H2O <=> Nitrite + 3 NADH + 3 H+ (R00787, EC 1.7.1.15). Catalysed by nitrite reductase (NADH) large subunit: nirB (LCN96_42150); nitrite reductase (NADH) small subunit: nirD (LCN96_42145).

Phosphate acetyltransferase-acetate kinase pathway, acetyl-CoA => acetate (module M00579, complete in this genome)
1) Acetyl-CoA <=> Acetyl phosphate. Acetyl-CoA + Orthophosphate <=> CoA + Acetyl phosphate (R00230, EC 2.3.1.8). Catalysed by phosphate acetyltransferase: pta (LCN96_31640).
2) Acetyl phosphate <=> Acetate. ATP + Acetate <=> ADP + Acetyl phosphate (R00315, EC 2.7.2.1). Catalysed by acetate kinase: LCN96_21270, LCN96_31645.

CAM (Crassulacean acid metabolism), dark (module M00168, complete in this genome)
1) Phosphoenolpyruvate + CO2 <=> Oxaloacetate. Orthophosphate + Oxaloacetate <=> H2O + Phosphoenolpyruvate + CO2 (R00345, EC 4.1.1.31). Catalysed by phosphoenolpyruvate carboxylase: LCN96_06245.
2) Oxaloacetate <=> (S)-Malate. (S)-Malate + NAD+ <=> Oxaloacetate + NADH + H+ (R00342, EC 1.1.1.37). Catalysed by malate dehydrogenase: LCN96_05535.

Reductive citrate cycle (Arnon-Buchanan cycle) (module M00173, partly present)
1) Acetyl-CoA <=> Pyruvate. 2 Reduced ferredoxin + Acetyl-CoA + CO2 + 2 H+ <=> 2 Oxidized ferredoxin + Pyruvate + CoA (R01196, EC 1.2.7.11). Catalysed by 2-oxoglutarate/2-oxoacid ferredoxin oxidoreductase subunit alpha: LCN96_02670; 2-oxoglutarate/2-oxoacid ferredoxin oxidoreductase subunit beta: LCN96_02665.
2) Pyruvate <=> Phosphoenolpyruvate. ATP + Pyruvate + H2O <=> AMP + Phosphoenolpyruvate + Orthophosphate (R00199, EC 2.7.9.2). Catalysed by pyruvate, water dikinase: LCN96_15210. Alternatively: ATP + Pyruvate + Orthophosphate <=> AMP + Phosphoenolpyruvate + Diphosphate (R00206, EC 2.7.9.1). Catalysed by pyruvate, orthophosphate dikinase: ppdK (LCN96_12655).
3) Phosphoenolpyruvate <=> Oxaloacetate. Reaction R00345 (LCN96_06245), as in step 1 of module M00168.
4) Oxaloacetate <=> (S)-Malate. Reaction R00342 (LCN96_05535), as in step 2 of module M00168.
5) (S)-Malate <=> Fumarate. (S)-Malate <=> Fumarate + H2O (R01082, EC 4.2.1.2). Catalysed by fumarate hydratase, class I: LCN96_50020; fumarate hydratase, class II: LCN96_50045.
6) Fumarate <=> Succinate. Quinone + Succinate <=> Hydroquinone + Fumarate (R02164, EC 1.3.5.1). Catalysed by succinate dehydrogenase flavoprotein subunit: LCN96_32600, LCN96_49815, LCN96_49850; succinate dehydrogenase iron-sulfur subunit: LCN96_49810, LCN96_49855; succinate dehydrogenase cytochrome b subunit: LCN96_49820; succinate dehydrogenase flavoprotein subunit: frdA (LCN96_39825); succinate dehydrogenase iron-sulfur subunit: sdhB (LCN96_39820); succinate dehydrogenase subunit C: LCN96_39815; succinate dehydrogenase subunit D: LCN96_39810.
7) Succinate <=> Succinyl-CoA. ATP + Succinate + CoA <=> ADP + Orthophosphate + Succinyl-CoA (R00405, EC 6.2.1.5). Catalysed by succinyl-CoA synthetase alpha subunit: sucD (LCN96_05420), sucD (LCN96_12555); succinyl-CoA synthetase beta subunit: sucC (LCN96_05415), sucC (LCN96_12550).
8) Succinyl-CoA <=> 2-Oxoglutarate. 2 Reduced ferredoxin + Succinyl-CoA + CO2 + 2 H+ <=> 2 Oxidized ferredoxin + 2-Oxoglutarate + CoA (R01197, EC 1.2.7.11, 1.2.7.3). Catalysed by 2-oxoglutarate/2-oxoacid ferredoxin oxidoreductase subunit alpha: LCN96_02670; 2-oxoglutarate/2-oxoacid ferredoxin oxidoreductase subunit beta: LCN96_02665.
9) 2-Oxoglutarate <=> Isocitrate. Isocitrate + NADP+ <=> 2-Oxoglutarate + CO2 + NADPH + H+ (R00267, EC 1.1.1.42). Catalysed by isocitrate dehydrogenase: LCN96_05510.
10) Isocitrate <=> cis-Aconitate. Isocitrate <=> cis-Aconitate + H2O (R01900, EC 4.2.1.3). Catalysed by aconitate hydratase: acnA (LCN96_41360).
11) cis-Aconitate <=> Citrate. Citrate <=> cis-Aconitate + H2O (R01325, EC 4.2.1.3). Catalysed by aconitate hydratase: acnA.
12) Citrate <=> (3S)-Citryl-CoA. Reaction R01322.
13) (3S)-Citryl-CoA <=> Oxaloacetate + Acetyl-CoA. Reaction R00354.

Reductive pentose phosphate cycle (Calvin cycle) (module M00165, partly present)
1) CO2 + D-Ribulose 1,5-bisphosphate <=> 3-Phospho-D-glycerate. Reaction R00024.
2) 3-Phospho-D-glycerate <=> 3-Phospho-D-glyceroyl phosphate. Reaction R01512.
3) 3-Phospho-D-glyceroyl phosphate <=> D-Glyceraldehyde 3-phosphate. D-Glyceraldehyde 3-phosphate + Orthophosphate + NAD+ <=> 3-Phospho-D-glyceroyl phosphate + NADH + H+ (R01061, EC 1.2.1.12). Catalysed by glyceraldehyde 3-phosphate dehydrogenase (phosphorylating): gap (LCN96_26950), gap (LCN96_36215), gap (LCN96_45615).
4) D-Glyceraldehyde 3-phosphate <=> Glycerone phosphate (R01015, EC 5.3.1.1). Catalysed by triosephosphate isomerase (TIM): tpiA (LCN96_36205).
5) D-Glyceraldehyde 3-phosphate + Glycerone phosphate <=> D-Fructose 1,6-bisphosphate. D-Fructose 1,6-bisphosphate <=> Glycerone phosphate + D-Glyceraldehyde 3-phosphate (R01068, EC 4.1.2.13). Catalysed by fructose-bisphosphate aldolase, class II: fbaA (LCN96_01365), LCN96_05075.
6) D-Fructose 1,6-bisphosphate <=> D-Fructose 6-phosphate. D-Fructose 1,6-bisphosphate + H2O <=> D-Fructose 6-phosphate + Orthophosphate (R00762, EC 3.1.3.11). Catalysed by fructose-1,6-bisphosphatase II: glpX (LCN96_49980).
7) D-Fructose 6-phosphate + D-Glyceraldehyde 3-phosphate <=> D-Erythrose 4-phosphate + D-Xylulose 5-phosphate. Reaction R01067.
8) D-Erythrose 4-phosphate + Glycerone phosphate <=> Sedoheptulose 1,7-bisphosphate. Sedoheptulose 1,7-bisphosphate <=> Glycerone phosphate + D-Erythrose 4-phosphate (R01829, EC 4.1.2.13). Catalysed by fructose-bisphosphate aldolase, class II: fbaA, LCN96_05075.
9) From the product of step 7: D-Erythrose 4-phosphate + D-Fructose 6-phosphate <=> Sedoheptulose 7-phosphate + D-Glyceraldehyde 3-phosphate. Reaction R08575 (tal), as in step 2 of module M00007.
10) From the product of step 8: Sedoheptulose 1,7-bisphosphate <=> Sedoheptulose 7-phosphate. Reaction R01845.
11) Sedoheptulose 7-phosphate + D-Glyceraldehyde 3-phosphate <=> D-Ribose 5-phosphate + D-Xylulose 5-phosphate. Reaction R01641.
12) D-Ribose 5-phosphate <=> D-Ribulose 5-phosphate. Reaction R01056 (LCN96_46300), as in step 5 of module M00007.
13) From the product of step 11: D-Xylulose 5-phosphate <=> D-Ribulose 5-phosphate. Reaction R01529 (rpe), as in step 4 of module M00007.
14) D-Ribulose 5-phosphate <=> D-Ribulose 1,5-bisphosphate. Reaction R01523.

Formaldehyde assimilation, serine pathway (module M00346, partly present)
1) Glycine <=> L-Serine. 5,10-Methylenetetrahydrofolate + Glycine + H2O <=> Tetrahydrofolate + L-Serine (R00945, EC 2.1.2.1). Catalysed by glycine hydroxymethyltransferase: LCN96_08935, LCN96_17230, LCN96_40935.
2) L-Serine <=> Hydroxypyruvate. L-Serine + Glyoxylate <=> Hydroxypyruvate + Glycine (R00588, EC 2.6.1.45). Catalysed by alanine-glyoxylate transaminase / serine-glyoxylate transaminase / serine-pyruvate transaminase: LCN96_14135.
3) Hydroxypyruvate <=> D-Glycerate. Reaction R01388.
4) D-Glycerate <=> 2-Phospho-D-glycerate. D-Glycerate + ATP <=> 2-Phospho-D-glycerate + ADP (R08572, EC 2.7.1.165). Catalysed by glycerate 2-kinase: LCN96_17960.
5) 2-Phospho-D-glycerate <=> Phosphoenolpyruvate. 2-Phospho-D-glycerate <=> Phosphoenolpyruvate + H2O (R00658, EC 4.2.1.11). Catalysed by enolase 1/2/3: eno (LCN96_50410).
6) Phosphoenolpyruvate <=> Oxaloacetate. Reaction R00345 (LCN96_06245), as in step 1 of module M00168.
7) Oxaloacetate <=> (S)-Malate. Reaction R00342 (LCN96_05535), as in step 2 of module M00168.
8) (S)-Malate <=> L-Malyl-CoA. Reaction R01256.
9) L-Malyl-CoA <=> Glyoxylate. Reaction R00473.
10) Glyoxylate <=> Glycine. Reaction R00588 (LCN96_14135), as in step 2 of module M00346.

Pentose phosphate pathway (Pentose phosphate cycle) (module M00004, partly present)
1) beta-D-Glucose 6-phosphate <=> D-Glucono-1,5-lactone 6-phosphate. Reaction R02736 or R10907.
2) D-Glucono-1,5-lactone 6-phosphate <=> 6-Phospho-D-gluconate. Reaction R02035 (pgl), as in step 2 of module M00008.
3) 6-Phospho-D-gluconate <=> D-Ribulose 5-phosphate. 6-Phospho-D-gluconate + NADP+ <=> D-Ribulose 5-phosphate + CO2 + NADPH + H+ (R01528, EC 1.1.1.44). Catalysed by 6-phosphogluconate dehydrogenase: gnd (LCN96_00015), gndA (LCN96_22320). Alternatively: 6-Phospho-D-gluconate + NAD+ <=> D-Ribulose 5-phosphate + CO2 + NADH + H+ (R10221, EC 1.1.1.343). Catalysed by 6-phosphogluconate dehydrogenase: gnd, gndA.
4) D-Ribulose 5-phosphate <=> D-Xylulose 5-phosphate. Reaction R01529 (rpe), as in step 4 of module M00007.
5) From the product of step 3: D-Ribulose 5-phosphate <=> D-Ribose 5-phosphate. Reaction R01056 (LCN96_46300), as in step 5 of module M00007.
6) D-Ribose 5-phosphate + D-Xylulose 5-phosphate <=> Sedoheptulose 7-phosphate + D-Glyceraldehyde 3-phosphate. Reaction R01641.
7) Sedoheptulose 7-phosphate + D-Glyceraldehyde 3-phosphate <=> D-Erythrose 4-phosphate + D-Fructose 6-phosphate. Reaction R08575 (tal), as in step 2 of module M00007.
8) D-Erythrose 4-phosphate + D-Xylulose 5-phosphate <=> D-Fructose 6-phosphate + D-Glyceraldehyde 3-phosphate. Reaction R01067.
9) D-Fructose 6-phosphate <=> alpha-D-Glucose 6-phosphate. Reaction R13199.
10) alpha-D-Glucose 6-phosphate <=> beta-D-Glucose 6-phosphate. Reaction R02739.

F420 biosynthesis, archaea (module M00378, partly present)
1) 5-Amino-6-(1-D-ribitylamino)uracil <=> 5-Amino-5-(4-hydroxybenzyl)-6-(D-ribitylimino)-5,6-dihydrouracil. 5-Amino-6-(1-D-ribitylamino)uracil + L-Tyrosine + S-Adenosyl-L-methionine <=> 5-Amino-5-(4-hydroxybenzyl)-6-(D-ribitylimino)-5,6-dihydrouracil + Iminoglycine + L-Methionine + 5'-Deoxyadenosine (R12161, EC 2.5.1.147). Catalysed by FO synthase: LCN96_06620.
2) 5-Amino-5-(4-hydroxybenzyl)-6-(D-ribitylimino)-5,6-dihydrouracil <=> 7,8-Didemethyl-8-hydroxy-5-deazariboflavin. 5-Amino-5-(4-hydroxybenzyl)-6-(D-ribitylimino)-5,6-dihydrouracil + S-Adenosyl-L-methionine <=> 7,8-Didemethyl-8-hydroxy-5-deazariboflavin + Ammonia + L-Methionine + 5'-Deoxyadenosine (R12162, EC 4.3.1.32). Catalysed by FO synthase: LCN96_06620.
3) New starting compound: (2S)-2-Phospholactate <=> (2S)-Lactyl-2-diphospho-5'-guanosine. (2S)-2-Phospholactate + GTP <=> (2S)-Lactyl-2-diphospho-5'-guanosine + Diphosphate (R09397, EC 2.7.7.68). Catalysed by 2-phospho-L-lactate/phosphoenolpyruvate guanylyltransferase: cofC (LCN96_47635).
4) (2S)-Lactyl-2-diphospho-5'-guanosine + 7,8-Didemethyl-8-hydroxy-5-deazariboflavin <=> Coenzyme F420-0. 7,8-Didemethyl-8-hydroxy-5-deazariboflavin + (2S)-Lactyl-2-diphospho-5'-guanosine <=> Coenzyme F420-0 + GMP (R09398, EC 2.7.8.28). Catalysed by LPPG:FO 2-phospho-L-lactate transferase: cofD (LCN96_06645).
5) Coenzyme F420-0 <=> Coenzyme F420-1. Coenzyme F420-0 + GTP + L-Glutamate <=> Coenzyme F420-1 + GDP + Orthophosphate (R09399, EC 6.3.2.31). Catalysed by dehydro coenzyme F420 reductase / coenzyme F420-0:L-glutamate ligase / coenzyme F420-1:gamma-L-glutamate ligase: LCN96_06640.
6) Coenzyme F420-1 <=> Coenzyme F420. Coenzyme F420-1 + GTP + L-Glutamate <=> Coenzyme F420 + GDP + Orthophosphate (R09400, EC 6.3.2.34). Catalysed by dehydro coenzyme F420 reductase / coenzyme F420-0:L-glutamate ligase / coenzyme F420-1:gamma-L-glutamate ligase: LCN96_06640.

Methylcitrate cycle (module M00982, partly present)
1) Oxaloacetate + Propanoyl-CoA <=> 2-Methylcitrate. 2-Methylcitrate + CoA <=> Propanoyl-CoA + Oxaloacetate + H2O (R00931, EC 2.3.3.5). Catalysed by 2-methylcitrate synthase: LCN96_05500.
2) 2-Methylcitrate <=> 2-Methyl-trans-aconitate. Reaction R11263.
3) 2-Methyl-trans-aconitate <=> (Z)-But-2-ene-1,2,3-tricarboxylate. Reaction R11264.
4) (Z)-But-2-ene-1,2,3-tricarboxylate <=> (2S,3R)-3-Hydroxybutane-1,2,3-tricarboxylate. (2S,3R)-3-Hydroxybutane-1,2,3-tricarboxylate <=> (Z)-But-2-ene-1,2,3-tricarboxylate + H2O (R04425, EC 4.2.1.99). Catalysed by aconitate hydratase A / 2-methylisocitrate dehydratase: acnA.
5) (2S,3R)-3-Hydroxybutane-1,2,3-tricarboxylate <=> Succinate. (2S,3R)-3-Hydroxybutane-1,2,3-tricarboxylate <=> Pyruvate + Succinate (R00409, EC 4.1.3.30). Catalysed by isocitrate/methylisocitrate lyase: aceA (LCN96_20785).
6) Succinate <=> Fumarate. Reaction R02164 (LCN96_32600, LCN96_49815, LCN96_49850, LCN96_49810, LCN96_49855, LCN96_49820, frdA, sdhB, LCN96_39815, LCN96_39810), as in step 6 of module M00173.
7) Fumarate <=> (S)-Malate. Reaction R01082 (LCN96_50020, LCN96_50045), as in step 5 of module M00173.
8) (S)-Malate <=> Oxaloacetate. Reaction R00342 (LCN96_05535), as in step 2 of module M00168. Alternatively: (S)-Malate + Quinone <=> Oxaloacetate + Hydroquinone (R00361, EC 1.1.5.4). Catalysed by malate dehydrogenase (quinone): mqo (LCN96_33905).

Ectoine biosynthesis, aspartate => ectoine (module M00033, partly present)
1) L-Aspartate <=> 4-Phospho-L-aspartate. ATP + L-Aspartate <=> ADP + 4-Phospho-L-aspartate (R00480, EC 2.7.2.4). Catalysed by aspartate kinase: LCN96_55700.
2) 4-Phospho-L-aspartate <=> L-Aspartate 4-semialdehyde. L-Aspartate 4-semialdehyde + Orthophosphate + NADP+ <=> 4-Phospho-L-aspartate + NADPH + H+ (R02291, EC 1.2.1.11). Catalysed by aspartate-semialdehyde dehydrogenase: LCN96_55695.
3) L-Aspartate 4-semialdehyde <=> L-2,4-Diaminobutanoate. Reaction R06977.
4) L-2,4-Diaminobutanoate <=> N(gamma)-Acetyldiaminobutyrate. Reaction R06978.
5) N(gamma)-Acetyldiaminobutyrate <=> Ectoine. N(gamma)-Acetyldiaminobutyrate <=> H2O + Ectoine (R06979, EC 4.2.1.108). Catalysed by L-ectoine synthase: LCN96_24160.

Further reactions
  Acetyl-CoA <=> Malonyl-CoA. ATP + Acetyl-CoA + HCO3- <=> ADP + Orthophosphate + Malonyl-CoA (R00742, EC 6.4.1.2). Catalysed by acetyl-CoA carboxylase, biotin carboxylase subunit: LCN96_42590; acetyl-CoA carboxylase biotin carboxyl carrier protein: accB (LCN96_42595); acetyl-CoA/propionyl-CoA/long-chain acyl-CoA carboxylase, biotin carboxylase, biotin carboxyl carrier protein: LCN96_06005, LCN96_27250.
  Propanoyl-CoA <=> (S)-Methylmalonyl-CoA. ATP + Propanoyl-CoA + HCO3- <=> ADP + Orthophosphate + (S)-Methylmalonyl-CoA (R01859, EC 6.4.1.3). Catalysed by propionyl-CoA carboxylase beta subunit: LCN96_27240; acetyl-CoA/propionyl-CoA/long-chain acyl-CoA carboxylase, biotin carboxylase, biotin carboxyl carrier protein: LCN96_06005, LCN96_27250; propionyl-CoA/long-chain acyl-CoA carboxylase carboxyl transferase subunit: LCN96_06230; acyl-CoA carboxylase epsilon subunit: LCN96_06225.
  (S)-Methylmalonyl-CoA <=> (R)-Methylmalonyl-CoA. (R)-Methylmalonyl-CoA <=> (S)-Methylmalonyl-CoA (R02765, EC 5.1.99.1). Catalysed by methylmalonyl-CoA/ethylmalonyl-CoA epimerase: mce (LCN96_09095), LCN96_44050.
  (R)-Methylmalonyl-CoA <=> Succinyl-CoA (R00833, EC 5.4.99.2). Catalysed by methylmalonyl-CoA mutase: LCN96_19740, scpA (LCN96_19745).
  Acetoacetyl-CoA <=> Acetyl-CoA. 2 Acetyl-CoA <=> CoA + Acetoacetyl-CoA (R00238, EC 2.3.1.16, 2.3.1.9). Catalysed by acetyl-CoA C-acetyltransferase: LCN96_04410, LCN96_07200, LCN96_09100, LCN96_11000, LCN96_28095, LCN96_45020, LCN96_48485, LCN96_48715, LCN96_50335; acetyl-CoA acyltransferase: LCN96_41245.
  2-Hydroxymuconate semialdehyde <=> 2-Hydroxymuconate. 2-Hydroxymuconate semialdehyde + NAD+ + H2O <=> 2-Hydroxymuconate + NADH + H+ (R02762, EC 1.2.1.85). Catalysed by aminomuconate-semialdehyde/2-hydroxymuconate-6-semialdehyde dehydrogenase: LCN96_28035, LCN96_54785.
  gamma-Oxalocrotonate <=> 2-Hydroxy-2,4-pentadienoate. gamma-Oxalocrotonate <=> 2-Hydroxy-2,4-pentadienoate + CO2 (R02602, EC 4.1.1.77). Catalysed by 2-oxo-3-hexenedioate decarboxylase: LCN96_28045.
  4-Hydroxy-2-oxopentanoate <=> Pyruvate + Acetaldehyde. Acetaldehyde + Pyruvate <=> 4-Hydroxy-2-oxopentanoate (R00750, EC 4.1.3.39). Catalysed by 4-hydroxy 2-oxovalerate aldolase: dmpG (LCN96_51365).
  Acetaldehyde <=> Acetyl-CoA. Acetaldehyde + CoA + NAD+ <=> Acetyl-CoA + NADH + H+ (R00228, EC 1.2.1.10). Catalysed by acetaldehyde dehydrogenase: LCN96_51370.
  2-Hydroxy-5-methyl-cis,cis-muconic semialdehyde <=> 2-Hydroxy-5-methyl-cis,cis-muconate. 2-Hydroxy-5-methyl-cis,cis-muconic semialdehyde + NAD+ + H2O <=> 2-Hydroxy-5-methyl-cis,cis-muconate + NADH + H+ (R05353, EC 1.2.1.85). Catalysed by aminomuconate-semialdehyde/2-hydroxymuconate-6-semialdehyde dehydrogenase: LCN96_28035, LCN96_54785.
  2-Oxo-5-methyl-cis-muconate <=> 2-Hydroxy-cis-hex-2,4-dienoate. 2-Oxo-5-methyl-cis-muconate <=> 2-Hydroxy-cis-hex-2,4-dienoate + CO2 (R05374, EC 4.1.1.77). Catalysed by 2-oxo-3-hexenedioate decarboxylase: LCN96_28045.
  (2S)-Ethylmalonyl-CoA <=> (2R)-Ethylmalonyl-CoA (R09979, EC 5.1.99.1). Catalysed by methylmalonyl-CoA/ethylmalonyl-CoA epimerase: mce, LCN96_44050.
  Oxaloacetate + Acetyl-CoA <=> Citrate. Citrate + CoA <=> Acetyl-CoA + H2O + Oxaloacetate (R00351, EC 2.3.3.1, 2.3.3.3, 2.3.3.5). Catalysed by citrate synthase: LCN96_04305, LCN96_05500, LCN96_32195, LCN96_40140; citrate (Re)-synthase: LCN96_40145.
  Isocitrate <=> Oxalosuccinate. Isocitrate + NADP+ <=> Oxalosuccinate + NADPH + H+ (R01899, EC 1.1.1.42). Catalysed by isocitrate dehydrogenase: LCN96_05510.
  Oxalosuccinate <=> 2-Oxoglutarate. Oxalosuccinate <=> 2-Oxoglutarate + CO2 (R00268, EC 1.1.1.42). Catalysed by isocitrate dehydrogenase: LCN96_05510.
  2-Oxoglutarate <=> L-Glutamate. L-Glutamate + NADP+ + H2O <=> 2-Oxoglutarate + Ammonia + NADPH + H+ (R00248, EC 1.4.1.13, 1.4.1.3, 1.4.1.4). Catalysed by glutamate dehydrogenase (NAD(P)+): LCN96_12355, LCN96_14995; glutamate dehydrogenase (NADP+): gdhA (LCN96_45495); glutamate synthase (NADPH) large chain: gltB (LCN96_18730).
  5-Aminopentanoate <=> 5-Oxopentanoate. 5-Aminopentanoate + 2-Oxoglutarate <=> 5-Oxopentanoate + L-Glutamate (R02274, EC 2.6.1.48). Catalysed by 4-aminobutyrate aminotransferase / (S)-3-amino-2-methylpropionate transaminase / 5-aminovalerate transaminase: gabT (LCN96_10445).
  (S)-2-Hydroxyglutarate <=> 2-Oxoglutarate. (S)-2-Hydroxyglutarate + Quinone <=> 2-Oxoglutarate + Hydroquinone (R12217, EC 1.1.5.13). Catalysed by (S)-2-hydroxyglutarate dehydrogenase: lhgO (LCN96_52420).
  L-Lysine <=> D-Lysine (R00460, EC 5.1.1.10). Catalysed by amino-acid racemase: LCN96_53850.
  trans-Cinnamate <=> cis-3-(3-Carboxyethenyl)-3,5-cyclohexadiene-1,2-diol. trans-Cinnamate + Oxygen + NADH + H+ <=> cis-3-(3-Carboxyethenyl)-3,5-cyclohexadiene-1,2-diol + NAD+ (R06783, EC 1.14.12.19). Catalysed by 3-phenylpropionate/trans-cinnamate dioxygenase ferredoxin reductase component: LCN96_29685.
  2-Hydroxy-6-ketononatrienedioate <=> 2-Hydroxy-2,4-pentadienoate. 2-Hydroxy-6-ketononatrienedioate + H2O <=> 2-Hydroxy-2,4-pentadienoate + Fumarate (R06789, EC 3.7.1.14). Catalysed by 2-hydroxy-6-oxonona-2,4-dienedioate hydrolase: LCN96_51355.
  p-Tolualdehyde <=> Toluate. p-Tolualdehyde + NADP+ + H2O <=> Toluate + NADPH + H+ (R05289, EC 1.2.1.28). Catalysed by benzaldehyde dehydrogenase (NAD): LCN96_33990.
  2-Methylbenzaldehyde <=> o-Toluate. 2-Methylbenzaldehyde + NADP+ + H2O <=> o-Toluate + NADPH + H+ (R05663, EC 1.2.1.28). Catalysed by benzaldehyde dehydrogenase (NAD): LCN96_33990.
  3-Methylbenzaldehyde <=> m-Methylbenzoate. 3-Methylbenzaldehyde + NADP+ + H2O <=> m-Methylbenzoate + NADPH + H+ (R05664, EC 1.2.1.28). Catalysed by benzaldehyde dehydrogenase (NAD): LCN96_33990.
  Phenylacetic acid <=> Phenylacetyl-CoA. ATP + Phenylacetic acid + CoA <=> AMP + Diphosphate + Phenylacetyl-CoA (R02539, EC 6.2.1.30). Catalysed by phenylacetate-CoA ligase: paaF (LCN96_41625).
  Phenylacetyl-CoA <=> 2-(1,2-Epoxy-1,2-dihydrophenyl)acetyl-CoA. Phenylacetyl-CoA + Oxygen + NADPH + H+ <=> 2-(1,2-Epoxy-1,2-dihydrophenyl)acetyl-CoA + H2O + NADP+ (R09838, EC 1.14.13.149). Catalysed by ring-1,2-phenylacetyl-CoA epoxidase subunit PaaA: paaA (LCN96_33620); ring-1,2-phenylacetyl-CoA epoxidase subunit PaaB: paaB (LCN96_33625); ring-1,2-phenylacetyl-CoA epoxidase subunit PaaC: paaC (LCN96_33630); ring-1,2-phenylacetyl-CoA epoxidase subunit PaaD: paaJ (LCN96_33635); ring-1,2-phenylacetyl-CoA epoxidase subunit PaaE: paaK (LCN96_33640).
  2-Oxepin-2(3H)-ylideneacetyl-CoA <=> 3-Oxo-5,6-dehydrosuberyl-CoA semialdehyde. 2-Oxepin-2(3H)-ylideneacetyl-CoA + H2O <=> 3-Oxo-5,6-dehydrosuberyl-CoA semialdehyde (R09836, EC 3.3.2.12). Catalysed by oxepin-CoA hydrolase / 3-oxo-5,6-dehydrosuberyl-CoA semialdehyde dehydrogenase: paaZ (LCN96_33615).
  3-Oxo-5,6-dehydrosuberyl-CoA semialdehyde <=> 3-Oxo-5,6-dehydrosuberyl-CoA. 3-Oxo-5,6-dehydrosuberyl-CoA semialdehyde + NADP+ + H2O <=> 3-Oxo-5,6-dehydrosuberyl-CoA + NADPH + H+ (R09820, EC 1.2.1.91). Catalysed by oxepin-CoA hydrolase / 3-oxo-5,6-dehydrosuberyl-CoA semialdehyde dehydrogenase: paaZ.
  3-Oxoadipyl-CoA <=> Succinyl-CoA. Succinyl-CoA + Acetyl-CoA <=> CoA + 3-Oxoadipyl-CoA (R00829, EC 2.3.1.16). Catalysed by acetyl-CoA acyltransferase: LCN96_41245.
  Acetate <=> Acetyl-CoA. ATP + Acetate + CoA <=> AMP + Diphosphate + Acetyl-CoA (R00235, EC 6.2.1.1). Catalysed by acetyl-CoA synthetase: acs (LCN96_01835), LCN96_10410, LCN96_13465.
  5,10-Methylenetetrahydrofolate <=> 5-Methyltetrahydrofolate. 5-Methyltetrahydrofolate + NAD+ <=> 5,10-Methylenetetrahydrofolate + NADH + H+ (R07168, EC 1.5.1.54). Catalysed by methylenetetrahydrofolate reductase (NADH): metF (LCN96_18015).
  (2R)-3-Sulfolactate <=> 3-Sulfopyruvate. (2R)-3-Sulfolactate + NAD+ <=> 3-Sulfopyruvate + NADH + H+ (R07136, EC 1.1.1.37). Catalysed by malate dehydrogenase: LCN96_05535.
  5-Carboxymethyl-2-hydroxymuconate <=> 5-Carboxy-2-oxohept-3-enedioate (R04379, EC 5.3.3.10). Catalysed by 5-carboxymethyl-2-hydroxymuconate isomerase: LCN96_29540.
  3-Oxopropanoate <=> Acetyl-CoA. 3-Oxopropanoate + CoA + NAD+ <=> Acetyl-CoA + CO2 + NADH + H+ (R00705, EC 1.2.1.18, 1.2.1.27). Catalysed by malonate-semialdehyde dehydrogenase (acetylating) / methylmalonate-semialdehyde dehydrogenase: LCN96_10430.
  3-Oxopropanoate <=> Acetyl-CoA. 3-Oxopropanoate + CoA + NADP+ <=> Acetyl-CoA + CO2 + NADPH + H+ (R00706, EC 1.2.1.18). Catalysed by malonate-semialdehyde dehydrogenase (acetylating) / methylmalonate-semialdehyde dehydrogenase: LCN96_10430.
  D-Fructose 6-phosphate <=> D-Fructose 1,6-bisphosphate. ATP + D-Fructose 6-phosphate <=> ADP + D-Fructose 1,6-bisphosphate (R00756, EC 2.7.1.11). Catalysed by ATP-dependent phosphofructokinase / diphosphate-dependent phosphofructokinase: LCN96_17845.
  Sulfate <=> Adenylyl sulfate. ATP + Sulfate <=> Diphosphate + Adenylyl sulfate (R00529, EC 2.7.7.4). Catalysed by sulfate adenylyltransferase subunit 1: cysN (LCN96_42675), cysN (LCN96_50505); sulfate adenylyltransferase subunit 2: cysD (LCN96_42670), cysD (LCN96_50510); sulfate adenylyltransferase: cysC (LCN96_50445).
  2-Oxo-2,3-dihydrofuran-5-acetate <=> 3-Oxoadipate. 2-Oxo-2,3-dihydrofuran-5-acetate + H2O <=> 3-Oxoadipate (R02991, EC 3.1.1.24). Catalysed by 3-oxoadipate enol-lactonase / 4-carboxymuconolactone decarboxylase: pcaC (LCN96_14535).
  Benzaldehyde <=> Benzoate. Benzaldehyde + NAD+ + H2O <=> Benzoate + NADH + H+ (R01419, EC 1.2.1.28). Catalysed by benzaldehyde dehydrogenase (NAD): LCN96_33990.
  4,5-Dihydroxyphthalate <=> 3,4-Dihydroxybenzoate. 4,5-Dihydroxyphthalate <=> 3,4-Dihydroxybenzoate + CO2 (R01635, EC 4.1.1.55). Catalysed by 4,5-dihydroxyphthalate decarboxylase: LCN96_16605.
  Acetaldehyde <=> Acetate. Acetaldehyde + NAD+ + H2O <=> Acetate + NADH + H+ (R00710, EC 1.2.1.3). Catalysed by aldehyde dehydrogenase (NAD+): LCN96_03135, LCN96_27025, LCN96_33455, LCN96_43835, LCN96_47415.
  Acetate <=> Acetyl-CoA. ATP + Acetate + CoA <=> ADP + Acetyl-CoA + Orthophosphate (R00229, EC 6.2.1.13). Catalysed by acetate---CoA ligase (ADP-forming): LCN96_44030.
  Glycolate <=> Glyoxylate. Glycolate + Oxygen <=> Glyoxylate + Hydrogen peroxide (R00475, EC 1.1.3.15). Catalysed by glycolate dehydrogenase FAD-linked subunit: LCN96_11920, LCN96_39850; glycolate dehydrogenase FAD-binding subunit: LCN96_11915; glycolate dehydrogenase iron-sulfur subunit: LCN96_11910.
  Glycolate <=> Glyoxylate. Glycolate + Acceptor <=> Glyoxylate + Reduced acceptor (R00476, EC 1.1.99.14). Catalysed by glycolate dehydrogenase FAD-linked subunit: LCN96_11920, LCN96_39850; glycolate dehydrogenase FAD-binding subunit: LCN96_11915; glycolate dehydrogenase iron-sulfur subunit: LCN96_11910.
  Succinate + 2-Hydroxy-2,4-pentadienoate <=> 2-Hydroxy-6-oxonona-2,4-diene-1,9-dioate. 2-Hydroxy-2,4-pentadienoate + Succinate <=> 2-Hydroxy-6-oxonona-2,4-diene-1,9-dioate + H2O (R02603, EC 3.7.1.14). Catalysed by 2-hydroxy-6-oxonona-2,4-dienedioate hydrolase: LCN96_51355.
  Fumarate + Acetoacetate <=> 4-Fumarylacetoacetate. Acetoacetate + Fumarate <=> 4-Fumarylacetoacetate + H2O (R01364, EC 3.7.1.2). Catalysed by fumarylacetoacetase: fahA (LCN96_52325).
  (S)-Malate <=> Glyoxylate. (S)-Malate + CoA <=> Acetyl-CoA + H2O + Glyoxylate (R00472, EC 2.3.3.9). Catalysed by malate synthase: aceB (LCN96_11925).
  Pyruvate <=> Phosphoenolpyruvate. ATP + Pyruvate <=> ADP + Phosphoenolpyruvate (R00200, EC 2.7.1.40). Catalysed by pyruvate kinase: pyk (LCN96_18760).
  Phosphoenolpyruvate <=> Enolpyruvoyl-2-diphospho-5'-guanosine. Phosphoenolpyruvate + GTP <=> Enolpyruvoyl-2-diphospho-5'-guanosine + Diphosphate (R12646, EC 2.7.7.105). Catalysed by 2-phospho-L-lactate/phosphoenolpyruvate guanylyltransferase: cofC.
  Enolpyruvoyl-2-diphospho-5'-guanosine + 7,8-Didemethyl-8-hydroxy-5-deazariboflavin <=> Dehydro coenzyme F420-0. Enolpyruvoyl-2-diphospho-5'-guanosine + 7,8-Didemethyl-8-hydroxy-5-deazariboflavin <=> GMP + Dehydro coenzyme F420-0 (R12648, EC 2.7.8.28). Catalysed by LPPG:FO 2-phospho-L-lactate transferase: cofD.
